Betalain biosynthesis in Lactiplantibacillus plantarum WCFS1
Subsystem of model_Lplantarum_diamond_fast_sampler (BioSystemsUM/merlinv4_paper), a genome-scale metabolic model of Lactiplantibacillus plantarum WCFS1. It holds 12 reactions.

- Dopamine quinone <-> 2-Descarboxy-cyclo-dopa in the inside. Dopamine quinone <=> 2-Descarboxy-cyclo-dopa, no gene assigned. KEGG R08833.
- Betalamic acid + 2-Descarboxy-cyclo-dopa <-> H2O + 2-Descarboxy-betanidin in the inside. 2-Descarboxy-cyclo-dopa + Betalamic acid <=> 2-Descarboxy-betanidin + H2O, no gene assigned. KEGG R08834.
- Dopaquinone <-> 2-Carboxy-2,3-dihydro-5,6-dihydroxyindole in the inside. Dopaquinone <=> 2-Carboxy-2,3-dihydro-5,6-dihydroxyindole, no gene assigned. KEGG R02962.
- 2-Carboxy-2,3-dihydro-5,6-dihydroxyindole + Betalamic acid <-> H2O + Betanidin in the inside. 2-Carboxy-2,3-dihydro-5,6-dihydroxyindole + Betalamic acid <=> Betanidin + H2O, no gene assigned. KEGG R08821.
- Dopaxanthin quinone <-> Betanidin in the inside. Dopaxanthin quinone <=> Betanidin, no gene assigned. KEGG R08829.
- 4,5-seco-Dopa <-> H2O + Betalamic acid in the inside. 4,5-seco-Dopa <=> Betalamic acid + H2O, no gene assigned. KEGG R08837.
- 3-Methoxytyramine + Betalamic acid <-> H2O + 3-Methoxytyramine-betaxanthin in the inside. 3-Methoxytyramine + Betalamic acid <=> 3-Methoxytyramine-betaxanthin + H2O, no gene assigned. KEGG R08831.
- cyclo-Dopa-glucuronylglucoside + Betalamic acid <-> H2O + Amaranthin in the inside. cyclo-Dopa-glucuronylglucoside + Betalamic acid <=> Amaranthin + H2O, no gene assigned. KEGG R08818.
- Betalamic acid + 3,4-Dihydroxy-L-phenylalanine <-> H2O + Dopaxanthin in the inside. 3,4-Dihydroxy-L-phenylalanine + Betalamic acid <=> Dopaxanthin + H2O, no gene assigned. KEGG R08827.
- Dopamine + Betalamic acid <-> H2O + Miraxanthin-V in the inside. Dopamine + Betalamic acid <=> Miraxanthin-V + H2O, no gene assigned. KEGG R08835.
- cyclo-Dopa 5-O-glucoside + Betalamic acid <-> H2O + Betanin in the inside. cyclo-Dopa 5-O-glucoside + Betalamic acid <=> Betanin + H2O, no gene assigned. KEGG R08820.
- L-Tyrosine + Betalamic acid <-> H2O + Portulacaxanthin II in the inside. L-Tyrosine + Betalamic acid <=> Portulacaxanthin II + H2O, no gene assigned. KEGG R08825.